One subsystem of Path2Models BMID000000142592, a genome-scale metabolic model of Leuconostoc carnosum (strain JB16): 2 reactions and 2 genes.
The model assigns no subsystems; reactions are grouped by the KEGG pathway of their KEGG reaction, so a group may be only a fragment of its pathway. Arrows are two-way because the pipeline did not curate directions.

- H(+) + NADH(2-) + acetyl-CoA(4-) <=> CoA + acetaldehyde + NAD(+) in the intracellular. acetaldehyde:NAD+ oxidoreductase (CoA-acetylating) (EC 1.2.1.10), encoded by C270_00220.
- (3E)-2-oxohex-3-enedioate <=> (3E)-2-oxohex-3-enedioate in the intracellular. R03966 (EC 5.3.2.-, 5.3.2.6), encoded by C270_03065.

Genes: C270_03065, C270_00220

Subsystem: Dioxin degradation